A KEGG organism pathway
Organism: Brevibacterium sp. JSBI002 (Prokaryotes > Bacteria > Actinomycetota > Brevibacterium)
Projected from a reference pathway through KEGG orthologs, so not all of it need apply to this organism.
Only part of this genome's gene assignments is listed here.

Reaction sequence 1 (genes listed for only part of it)
1) Acetyl-CoA <=> Acetoacetyl-CoA. 2 Acetyl-CoA <=> CoA + Acetoacetyl-CoA (R00238, EC 2.3.1.9). Catalysed by acetyl-CoA C-acetyltransferase: LJ362_08625.
2) Acetoacetyl-CoA + Acetyl-CoA => (S)-3-Hydroxy-3-methylglutaryl-CoA. Reaction R01978.
3) (S)-3-Hydroxy-3-methylglutaryl-CoA => (R)-Mevalonate. Reaction R02082.
4) (R)-Mevalonate => (R)-5-Phosphomevalonate. ATP + (R)-Mevalonate <=> ADP + (R)-5-Phosphomevalonate (R02245, EC 2.7.1.36). Catalysed by mevalonate kinase: mvk (LJ362_00240).
5) (R)-5-Phosphomevalonate => (R)-5-Diphosphomevalonate. ATP + (R)-5-Phosphomevalonate <=> ADP + (R)-5-Diphosphomevalonate (R03245, EC 2.7.4.2). Catalysed by phosphomevalonate kinase: LJ362_00230.
6) (R)-5-Diphosphomevalonate => Isopentenyl diphosphate. ATP + (R)-5-Diphosphomevalonate <=> ADP + Orthophosphate + Isopentenyl diphosphate + CO2 (R01121, EC 4.1.1.33). Catalysed by diphosphomevalonate decarboxylase: mvaD (LJ362_00235).
7) Isopentenyl diphosphate <=> Dimethylallyl diphosphate (R01123, EC 5.3.3.2). Catalysed by isopentenyl-diphosphate Delta-isomerase: fni (LJ362_00225).

Reaction sequence 2
1) Dimethylallyl diphosphate + Isopentenyl diphosphate => Geranyl diphosphate. Dimethylallyl diphosphate + Isopentenyl diphosphate <=> Diphosphate + Geranyl diphosphate (R01658, EC 2.5.1.1). Catalysed by geranylgeranyl diphosphate synthase, type II: LJ362_13320.
2) Geranyl diphosphate + Isopentenyl diphosphate => trans,trans-Farnesyl diphosphate. Geranyl diphosphate + Isopentenyl diphosphate <=> Diphosphate + trans,trans-Farnesyl diphosphate (R02003, EC 2.5.1.10). Catalysed by geranylgeranyl diphosphate synthase, type II: LJ362_13320.
3) trans,trans-Farnesyl diphosphate + Isopentenyl diphosphate => Geranylgeranyl diphosphate. trans,trans-Farnesyl diphosphate + Isopentenyl diphosphate <=> Diphosphate + Geranylgeranyl diphosphate (R02061, EC 2.5.1.29). Catalysed by geranylgeranyl diphosphate synthase, type II: LJ362_13320.

Reaction sequence 3 (genes listed for only part of it)
1) D-Glyceraldehyde 3-phosphate + Pyruvate <=> 1-Deoxy-D-xylulose 5-phosphate. Reaction R05636.
2) 1-Deoxy-D-xylulose 5-phosphate => 2-C-Methyl-D-erythritol 4-phosphate. 2-C-Methyl-D-erythritol 4-phosphate + NADP+ <=> 1-Deoxy-D-xylulose 5-phosphate + NADPH + H+ (R05688, EC 1.1.1.267). Catalysed by 1-deoxy-D-xylulose-5-phosphate reductoisomerase: dxr (LJ362_11105).
3) 2-C-Methyl-D-erythritol 4-phosphate => 4-(Cytidine 5'-diphospho)-2-C-methyl-D-erythritol. Reaction R05633.
4) 4-(Cytidine 5'-diphospho)-2-C-methyl-D-erythritol => 2-Phospho-4-(cytidine 5'-diphospho)-2-C-methyl-D-erythritol. 4-(Cytidine 5'-diphospho)-2-C-methyl-D-erythritol + ATP <=> 2-Phospho-4-(cytidine 5'-diphospho)-2-C-methyl-D-erythritol + ADP (R05634, EC 2.7.1.148). Catalysed by 4-diphosphocytidyl-2-C-methyl-D-erythritol kinase: LJ362_12375.
5) 2-Phospho-4-(cytidine 5'-diphospho)-2-C-methyl-D-erythritol => 2-C-Methyl-D-erythritol 2,4-cyclodiphosphate. 2-Phospho-4-(cytidine 5'-diphospho)-2-C-methyl-D-erythritol <=> 2-C-Methyl-D-erythritol 2,4-cyclodiphosphate + CMP (R05637, EC 4.6.1.12). Catalysed by 2-C-methyl-D-erythritol 2,4-cyclodiphosphate synthase: ispF (LJ362_14090).
6) 2-C-Methyl-D-erythritol 2,4-cyclodiphosphate => 1-Hydroxy-2-methyl-2-butenyl 4-diphosphate. 2-C-Methyl-D-erythritol 2,4-cyclodiphosphate + 2 Reduced ferredoxin <=> 1-Hydroxy-2-methyl-2-butenyl 4-diphosphate + H2O + 2 Oxidized ferredoxin (R08689, EC 1.17.7.1). Catalysed by (E)-4-hydroxy-3-methylbut-2-enyl-diphosphate synthase: ispG (LJ362_11090). Alternatively: 1-Hydroxy-2-methyl-2-butenyl 4-diphosphate + H2O + Oxidized flavodoxin <=> 2-C-Methyl-D-erythritol 2,4-cyclodiphosphate + Reduced flavodoxin (R10859, EC 1.17.7.3). Catalysed by (E)-4-hydroxy-3-methylbut-2-enyl-diphosphate synthase: ispG.
7) 1-Hydroxy-2-methyl-2-butenyl 4-diphosphate => Isopentenyl diphosphate. Reaction R05884.
8) Isopentenyl diphosphate <=> Dimethylallyl diphosphate. Reaction R01123 (fni), as in step 7 of reaction sequence 1.

Name of this pathway: Terpenoid backbone biosynthesis - Brevibacterium sp. JSBI002
KEGG pathway brej00900
Class: Metabolism > Metabolism of terpenoids and polyketides

Modules complete in this genome
C10-C20 isoprenoid biosynthesis, bacteria (M00364)
C5 isoprenoid biosynthesis, mevalonate pathway (M00095)
